AGORA2 Bacillus cereus Rock3 42: Thiamine metabolism
Organism: Bacillus cereus Rock3 42
17 reactions and 26 genes.

1. 4-amino-5-hydroxymethyl-2-methylpyrimidine synthetase
   5-amino-1-(5-phospho-D-ribosyl)imidazole + H2O → 4-Amino-5-hydroxymethyl-2-methylpyrimidine + glycolaldehyde + 0.5 O2 + phosphate  (cytosol)
   Genes: BCERE0021_RS25395

2. hydroxymethylpyrimidine kinase (ATP), EC 2.7.1.49
   4-Amino-5-hydroxymethyl-2-methylpyrimidine + ATP → 4-Amino-2-methyl-5-phosphomethylpyrimidine + ADP + H+  (cytosol)
   Genes: BCERE0021_RS03515

3. phosphomethylpyrimidine kinase, EC 2.7.4.7
   4-Amino-2-methyl-5-phosphomethylpyrimidine + ATP → 2-Methyl-4-amino-5-hydroxymethylpyrimidine diphosphate + ADP  (cytosol)
   Genes: 526985.3.2483_18.peg

4. thiamine-phosphate diphosphorylase, EC 2.5.1.3
   2-Methyl-4-amino-5-hydroxymethylpyrimidine diphosphate + 4-Methyl-5-(2-phosphoethyl)-thiazole + H+ → Diphosphate + Thiamin monophosphate  (cytosol)
   Genes: BCERE0021_RS01910

5. thiamine-phosphate kinase, EC 2.7.4.16
   ATP + Thiamin monophosphate → ADP + Thiamine diphosphate  (cytosol)

6. Thiamine-phosphate diphosphorylase
   2-Methyl-4-amino-5-hydroxymethylpyrimidine diphosphate + 4-Methyl-5-[2-(phosphonooxy)ethyl]-1,3-thiazole-2-carboxylate + 2 H+ ⇌ CO2 + Diphosphate + Thiamin monophosphate  (cytosol)
   Genes: 526985.3.2123_5.peg

7. 4-amino-2-methyl-5-phosphomethylpyrimidine synthetase
   5-amino-1-(5-phospho-D-ribosyl)imidazole + H2O + NAD+ → 4-Amino-2-methyl-5-phosphomethylpyrimidine + 2 Formate + 3 H+ + NADH  (cytosol)

8. 4-amino-2-methyl-5-phosphomethylpyrimidine synthetase
   5-amino-1-(5-phospho-D-ribosyl)imidazole + S-Adenosyl-L-methionine → 4-Amino-2-methyl-5-phosphomethylpyrimidine + carbon monoxide + 5-Deoxyadenosine + Formate + 2 H+ + L-methionine  (cytosol)
   Genes: 526985.3.1708_16.peg

9. Glycine oxidase, EC 1.4.3.19
   Glycine + O2 → Hydrogen peroxide + Iminoglycine  (cytosol)
   Genes: 526985.3.2479.peg

10. Thiazole synthase
   1-deoxy-D-xylulose 5-phosphate + Iminoglycine + Thiocarboxy-[ThiS protein] ⇌ 2-[(2R,5Z)-2-Carboxy-4-methylthiazol-5(2H)-ylidene]ethyl phosphate + 2 H2O + H+ + [ThiS protein]  (cytosol)
   Genes: 526985.3.2481.peg

11. Glycine oxidase, EC 1.4.3.19, 1.4.3.3
   Glycine + H2O + O2 → glyoxylate + Hydrogen peroxide + Ammonium  (cytosol)
   Genes: BCERE0021_RS03495 or WP_000335174.1

12. tRNA uracil 4-sulfurtransferase
   Adenylyl-[ThiS protein] + S-sulfanylcysteine-[IscS protein] + NADPH ⇌ AMP + HS-[IscS protein] + NADP+ + Thiocarboxy-[ThiS protein]  (cytosol)
   Genes: 526985.3.1143_15.peg

13. thiazole phosphate synthesis
   ATP + L-cysteine + 1-deoxy-D-xylulose 5-phosphate + L-tyrosine → 4-Hydroxy-benzyl alcohol + 4-Methyl-5-(2-phosphoethyl)-thiazole + L-alanine + AMP + CO2 + H2O + H+ + Diphosphate  (cytosol)
   Genes: BCERE0021_RS03500 and BCERE0021_RS03505 and unknown genes and (BCERE0021_RS21445 or WP_001020772.1 or WP_000973796.1 or BCERE0021_RS21170 or WP_000439913.1) and BCERE0021_RS03510

14. Thiamin Pyrophosphokinase (Ec 2.7.6.2)
   ATP + Thiamin → AMP + H+ + Thiamine diphosphate  (cytosol)
   Genes: BCERE0021_RS18505

15. thiamine kinase, EC 2.7.1.89
   ATP + Thiamin → ADP + H+ + Thiamin monophosphate  (cytosol)
   Genes: WP_001068600.1

16. thiaminase, EC 3.5.99.2
   H2O + Thiamin → 4-Amino-5-hydroxymethyl-2-methylpyrimidine + 4-Methyl-5-(2-hydroxyethyl)-thiazole + H+  (cytosol)
   Genes: BCERE0021_RS12370 or (BCERE0021_RS19565 or WP_001024206.1)

17. hydroxyethylthiazole kinase, EC 2.7.1.50
   4-Methyl-5-(2-hydroxyethyl)-thiazole + ATP → 4-Methyl-5-(2-phosphoethyl)-thiazole + ADP + H+  (cytosol)
   Genes: WP_001092691.1 or BCERE0021_RS01905

Genes: BCERE0021_RS25395, 526985.3.1708_16.peg, 526985.3.2481.peg, 526985.3.2479.peg, BCERE0021_RS03495, WP_000335174.1, WP_001092691.1, BCERE0021_RS01905, BCERE0021_RS03515, 526985.3.2483_18.peg, 526985.3.1143_15.peg, BCERE0021_RS03500, BCERE0021_RS03505, BCERE0021_RS21445, WP_001020772.1, WP_000973796.1, BCERE0021_RS21170, WP_000439913.1, BCERE0021_RS03510, BCERE0021_RS18505, WP_001068600.1, BCERE0021_RS12370, BCERE0021_RS19565, WP_001024206.1, BCERE0021_RS01910, 526985.3.2123_5.peg